Threonine degradation in Shewanella halifaxensis
Subsystem of Shewanella_halifaxensis_HAW-EB4_SEED_model (yw595/SEED), a genome-scale metabolic model of Shewanella halifaxensis. It holds 3 reactions and 3 genes.

1. L-Threonine acetaldehyde-lyase, EC 4.1.2.5
   L-Threonine ⇌ Glycine + Acetaldehyde  (cytosol)
   Genes: peg.1255

2. Succinyl-CoA:glycine C-succinyl-transferase(decarboxylating), EC 2.3.1.37
   Acetyl-CoA + Glycine ⇌ CoA + L-2-Amino-acetoacetate  (cytosol)
   Genes: peg.4409

3. L-Threonine:NAD+ oxidoreductase, EC 1.1.1.103
   NAD + L-Threonine ⇌ NADH + H+ + L-2-Amino-acetoacetate  (cytosol)
   Genes: peg.4410